PlantCoreMetabolism v1.3.0 (NAMlab/PlantEd): Rubiscoshunt, glycolysisI, gluconeogenesis, glycolysisIV(plantcytosol)
Organism: an organism or community that the file does not name
12 reactions.

- G3P <=> 2-PG in the plastid. 3PGAREARR-RXN:Phosphoglycerate mutase (EC 5.4.2.1), no gene assigned.
- 2-PG <=> H2O + PHOSPHO-ENOL-PYRUVATE in the plastid. 2PGADEHYDRAT-RXN:Phosphopyruvate hydratase (EC 4.2.1.11), no gene assigned.
- G3P <=> 2-PG in the cytoplasm. 3PGAREARR-RXN:Phosphoglycerate mutase (EC 5.4.2.1), no gene assigned.
- 2-PG <=> H2O + PHOSPHO-ENOL-PYRUVATE in the cytoplasm. 2PGADEHYDRAT-RXN:Phosphopyruvate hydratase (EC 4.2.1.11), no gene assigned.
- G3P <=> 2-PG in the plastid. 3PGAREARR-RXN:Phosphoglycerate mutase (EC 5.4.2.1), no gene assigned.
- 2-PG <=> H2O + PHOSPHO-ENOL-PYRUVATE in the plastid. 2PGADEHYDRAT-RXN:Phosphopyruvate hydratase (EC 4.2.1.11), no gene assigned.
- G3P <=> 2-PG in the cytoplasm. 3PGAREARR-RXN:Phosphoglycerate mutase (EC 5.4.2.1), no gene assigned.
- 2-PG <=> H2O + PHOSPHO-ENOL-PYRUVATE in the cytoplasm. 2PGADEHYDRAT-RXN:Phosphopyruvate hydratase (EC 4.2.1.11), no gene assigned.
- G3P <=> 2-PG in the plastid. 3PGAREARR-RXN:Phosphoglycerate mutase (EC 5.4.2.1), no gene assigned.
- 2-PG <=> H2O + PHOSPHO-ENOL-PYRUVATE in the plastid. 2PGADEHYDRAT-RXN:Phosphopyruvate hydratase (EC 4.2.1.11), no gene assigned.
- G3P <=> 2-PG in the cytoplasm. 3PGAREARR-RXN:Phosphoglycerate mutase (EC 5.4.2.1), no gene assigned.
- 2-PG <=> H2O + PHOSPHO-ENOL-PYRUVATE in the cytoplasm. 2PGADEHYDRAT-RXN:Phosphopyruvate hydratase (EC 4.2.1.11), no gene assigned.